AGORA2 Clostridium colicanis DSM 13634: NAD metabolism
Organism: Clostridium colicanis DSM 13634
10 reactions and 8 genes.

1. NAD Kinase, EC 2.7.1.23
   ATP + NAD+ -> ADP + H+ + NADP+  (cytosol)
   Genes: CLCOL_RS02260
   Rhea 18632; KEGG R00104; MetaNetX MNXR101882

2. NAD kinase (dTTP), EC 2.7.1.23
   dTTP + NAD+ -> dTDP + H+ + NADP+  (cytosol)
   Genes: CLCOL_RS02260
   MetaNetX MNXR94325

3. Purine-Nucleoside Phosphorylase, EC 2.4.2.-, 2.4.2.1
   phosphate + N-Ribosylnicotinamide <-> H+ + Nicotinamide + alpha-D-Ribose 1-phosphate  (cytosol)
   Genes: CLCOL_RS03160 or CLCOL_RS10770
   KEGG R02294; MetaNetX MNXR103048

4. nucleotide phosphatase, EC 2.4.2.1
   H+ + Nicotinate + alpha-D-Ribose 1-phosphate <-> Nicotinate D-ribonucleoside + phosphate  (cytosol)
   Genes: CLCOL_RS03160 or CLCOL_RS10770
   MetaNetX MNXR3856

5. NAD synthase (nh3), EC 6.3.1.5, 6.3.5.1
   ATP + Deamino-NAD+ + Ammonium -> AMP + H+ + NAD+ + Diphosphate  (cytosol)
   Genes: CLCOL_RS08800
   Rhea 21191; KEGG R00189; MetaNetX MNXR101897

6. NAD Synthase (Glutamine-Hydrolysing), EC 6.3.5.1
   ATP + Deamino-NAD+ + L-glutamine + H2O -> AMP + L-glutamate + H+ + NAD+ + Diphosphate  (cytosol)
   Genes: CLCOL_RS08800
   Rhea 24387; KEGG R00257; MetaNetX MNXR97678

7. NAPRTase, EC 2.4.2.11
   H+ + Nicotinate + 5-Phospho-alpha-D-ribose 1-diphosphate -> Nicotinate D-ribonucleotide + Diphosphate  (cytosol)
   Genes: CLCOL_RS01330
   MetaNetX MNXR101910

8. Nicotinate-Nucleotide Adenylyltransferase, EC 2.7.7.1, 2.7.7.18
   ATP + H+ + Nicotinate D-ribonucleotide -> Deamino-NAD+ + Diphosphate  (cytosol)
   Genes: CLCOL_RS08935
   Rhea 22863; KEGG R03005; MetaNetX MNXR101978

9. Nicotinate-nucleotide dimethylbenzimidazole phosphoribosyltransferase, EC 2.4.2.21
   5,6-Dimethylbenzimidazole + Nicotinate D-ribonucleotide -> N1-(5-Phospho-alpha-D-ribosyl)-5,6-dimethylbenzimidazole + H+ + Nicotinate  (cytosol)
   Genes: CLCOL_RS11280
   MetaNetX MNXR3837

10. Nicotinate D-Ribonucleotide Phosphohydrolase, EC 3.1.3.-, 3.1.3.5
   H2O + Nicotinate D-ribonucleotide -> Nicotinate D-ribonucleoside + phosphate  (cytosol)
   Genes: CLCOL_RS04710
   Rhea 30938; KEGG R03346; MetaNetX MNXR102027